AGORA2 Streptococcus pneumoniae SP23 BS72: Heme synthesis
Organism: Streptococcus pneumoniae SP23 BS72
7 reactions and 2 genes.

reaction | equation | compartment | EC | gene rule | PMID
Ferrochelatase, Cytosol | Fe2+ + Protoporphyrin => 2 H+ + Protoheme | cytosol | - | CGSSP23BS72_RS16005 | -
glutamate-1-semialdehyde aminotransferase | L-Glutamate 1-semialdehyde <=> 5-Amino-4-oxopentanoate | cytosol | 5.4.3.8 | - | -
Porphobilinogen Synthase | 2 5-Amino-4-oxopentanoate => 2 H2O + H+ + Porphobilinogen | cytosol | 4.2.1.24 | - | -
Hydroxymethylbilane Synthase | H2O + 4 Porphobilinogen => Hydroxymethylbilane + 4 Ammonium | cytosol | 2.5.1.61, 4.3.1.8 | - | -
Uroporphyrinogen-Iii Synthase | Hydroxymethylbilane => H2O + Uroporphyrinogen III | cytosol | 4.2.1.75 | - | -
Uroporphyrinogen Decarboxylase (Uroporphyrinogen Iii) | 4 H+ + Uroporphyrinogen III => 4 CO2 + Coproporphyrinogen III | cytosol | 4.1.1.37 | - | -
Coproporphyrinogen Oxidase (O2 Required) | Coproporphyrinogen III + 2 H+ + O2 => 2 CO2 + 2 H2O + Protoporphyrinogen IX | cytosol | 1.3.3.3 | CGSSP23BS72_RS15095 | -

Genes: CGSSP23BS72_RS15095, CGSSP23BS72_RS16005